# Cardiolipin Biosynthesis CL(14:1(9Z)/15:1(9Z)/15:1(9Z)/18:0) (PW010924)

Organism: Saccharomyces cerevisiae S288C
Source: YMDB

## Proteins
Probable 1-acyl-sn-glycerol-3-phosphate acyltransferase (SLC1, YDL052C, P33333); Glycerol-3-phosphate O-acyltransferase 1 (GPT1, YBL011W, P32784); Glycerol-3-phosphate O-acyltransferase 2 (GPT2, YKR067W, P36148); Lysophospholipid acyltransferase (ALE1, YOR175C, Q08548); CDP-diacylglycerol--glycerol-3-phosphate 3-phosphatidyltransferase (PGS1, YCL004W, P25578); Phosphatidate cytidylyltransferase (CDS1, YBR029C, P38221); Cardiolipin synthase (CRD1, YDL142C, Q07560); Lipase 5 (TGL5, YOR081C, Q12043); Lipase 4 (TGL4, YKR089C, P36165); Phosphatidylglycerophosphatase GEP4, mitochondrial (GEP4, YHR100C, P38812); Taz1p (N1NWI7); Cld1p (N1P9W4); Mitochondrial distribution and morphology protein 35 (MDM35, YKL053C-A, O60200); Mitochondrial distribution and morphology protein 10 (MDM10, YAL010C, P18409); Maintenance of mitochondrial morphology protein 1 (MMM1, YLL006W, P41800); Mitochondrial distribution and morphology protein 34 (MDM34, YGL219C, P53083); Phosphatidate cytidylyltransferase, mitochondrial (TAM41, YGR046W, P53230); Protein UPS1, mitochondrial (UPS1, YLR193C, Q05776); Lysophosphatidic acid:oleoyl-CoA acyltransferase 1 (LOA1, YPR139C, Q06508); Mitochondrial distribution and morphology protein 12 (MDM12, YOL009C, Q92328)

## Metabolites
Coenzyme A; Glycerol 3-phosphate; Pyrophosphate; LPA(16:0/0:0); Cytidine triphosphate; Palmityl-CoA; Dihydroxyacetone phosphate; Cytidine monophosphate; NADPH; NADP; hexadec-2-enoyl-CoA; palmitoyl-CoA; hydron; water; phosphate; PA(16:0/16:1(9Z)); CL(14:1(9Z)/15:1(9Z)/15:1(9Z)/18:0); 1-MLCL(0:0/16:0/16:0/16:0); 2-MLCL(16:0/16:0/16:0/0:0); CDP-DG(14:1(9Z)/15:1(9Z)); CDP-DG(15:1(9Z)/18:0); PA(14:1(9Z)/15:1(9Z)); PGP(16:0/16:0); PG(16:0/16:0); Glycerone phosphate

## Reactions of these enzymes among the pathway's metabolites
1. PA(14:1(9Z)/15:1(9Z)) + Hydrogen Ion + Cytidine triphosphate => Pyrophosphate + CDP-DG(14:1(9Z)/15:1(9Z)); enzyme: Phosphatidate cytidylyltransferase (CDS1), Phosphatidate cytidylyltransferase, mitochondrial (TAM41)
2. CDP-DG(14:1(9Z)/15:1(9Z)) + Glycerol 3-phosphate => PGP(16:0/16:0) + Hydrogen Ion + Cytidine monophosphate; enzyme: CDP-diacylglycerol--glycerol-3-phosphate 3-phosphatidyltransferase (PGS1)
3. PGP(16:0/16:0) + water => phosphate + PG(16:0/16:0); enzyme: Phosphatidylglycerophosphatase GEP4, mitochondrial (GEP4)
4. PG(16:0/16:0) + CDP-DG(15:1(9Z)/18:0) => Cytidine monophosphate + Hydrogen Ion + CL(14:1(9Z)/15:1(9Z)/15:1(9Z)/18:0); enzyme: Cardiolipin synthase (CRD1)
5. CL(14:1(9Z)/15:1(9Z)/15:1(9Z)/18:0) => 1-MLCL(0:0/16:0/16:0/16:0); enzyme: Cld1p (N1P9W4)
6. 2-MLCL(16:0/16:0/16:0/0:0) => CL(14:1(9Z)/15:1(9Z)/15:1(9Z)/18:0); enzyme: Taz1p (N1NWI7)